AGORA2 Acinetobacter baumannii AB TG2026: ROS detoxification
Organism: Acinetobacter baumannii AB TG2026
3 reactions and 9 genes.

reaction | equation | compartment | EC | gene rule | PMID
Superoxide Dismutase | 2 proton + 2 superoxide -> Hydrogen peroxide + O2 | cytosol | 1.15.1.1 | B774_RS0107655 or B774_RS0118185 | -
hydrogen peroxide reductase (thioredoxin) | Hydrogen peroxide + Reduced thioredoxin -> 2 Water + Oxidized thioredoxin | cytosol | 1.11.1.7 | B774_RS0116295 or B774_RS0113155 | -
Hydrogen-Peroxide:Hydrogen-Peroxide Oxidoreductase Ec:1.11.1.6 | 2 Hydrogen peroxide -> 2 Water + O2 | cytosol | 1.11.1.6 | B774_RS0112190 or B774_RS0117580 or B774_RS0100680 or B774_RS0118455 or B774_RS0108330 | -

Genes: B774_RS0107655, B774_RS0118185, B774_RS0116295, B774_RS0113155, B774_RS0112190, B774_RS0117580, B774_RS0100680, B774_RS0118455, B774_RS0108330